Pseudomonas_aeruginosa_W45909_SEED_model (liaochen1988/Source_code_for_Pseudomonas_Metabolomics_Paper): Amino sugar and nucleotide sugar metabolism
Organism: Pseudomonas aeruginosa
10 reactions and 11 genes.
The model file names no subsystems; reactions are grouped by the subsystem or pathway that their identifiers have in BiGG, VMH, KEGG or MetaCyc, so a group may be only a fragment of its pathway.

- CDP-glucose => H2O + CDP-4-dehydro-6-deoxy-D-glucose in the cytosol_0. CDPglucose 4,6-hydro-lyase (EC 4.2.1.45), encoded by fig|287.6636.peg.5893.
- H2O + N-Acetyl-D-glucosamine 6-phosphate <=> Acetate + D-Glucosamine phosphate in the cytosol_0. N-Acetyl-D-glucosamine-6-phosphate amidohydrolase (EC 3.5.1.25), encoded by fig|287.6636.peg.1276.
- H2O + D-Glucosamine phosphate => NH3 + D-fructose-6-phosphate in the cytosol_0. D glucosamine 6 phosphate aminohydrolase ketol isomerizing (EC 3.5.99.6), encoded by fig|287.6636.peg.1275.
- D-Glucosamine1-phosphate <=> D-Glucosamine phosphate in the cytosol_0. D-Glucosamine 1-phosphate 1,6-phosphomutase (EC 5.4.2.10), encoded by fig|287.6636.peg.5527.
- N-Acetyl-D-glucosamine 6-phosphate <=> N-Acetylmannosamine 6-phosphate in the cytosol_0. N-Acetyl-D-glucosamine 6-phosphate 2-epimerase (EC 5.1.3.9), encoded by fig|287.6636.peg.4189.
- NADP + UDP-MurNAc <=> NADPH + H+ + UDP-N-acetylglucosamine enolpyruvate in the cytosol_0. UDP-N-acetylmuramate:NADP+ oxidoreductase (EC 1.1.1.158, 1.3.1.98), encoded by fig|287.6636.peg.2124.
- UDP-N-acetylglucosamine + Phosphoenolpyruvate <=> Phosphate + UDP-N-acetylglucosamine enolpyruvate in the cytosol_0. Phosphoenolpyruvate UDP N acetyl D glucosamine 1 carboxyvinyl transferase (EC 2.5.1.7), encoded by fig|287.6636.peg.5207.
- Acetyl-CoA + D-Glucosamine1-phosphate => CoA + H+ + N-Acetyl-D-glucosamine1-phosphate in the cytosol_0. Acetyl-CoA:D-glucosamine-1-phosphate N-acetyltransferase (EC 2.3.1.157), encoded by fig|287.6636.peg.6423 and fig|287.6636.peg.6423.
- UTP + N-Acetyl-D-glucosamine1-phosphate <=> PPi + UDP-N-acetylglucosamine in the cytosol_0. UTP:N-acetyl-alpha-D-glucosamine-1-phosphate uridylyltransferase (EC 2.7.7.23), encoded by fig|287.6636.peg.6423 and fig|287.6636.peg.6423.
- UDP-N-acetylglucosamine <=> UDP-N-acetyl-D-galactosamine in the cytosol_0. UDP-N-acetyl-D-glucosamine 4-epimerase (EC 5.1.3.2, 5.1.3.7), encoded by fig|287.6636.peg.1948 or fig|287.6636.peg.913 or fig|287.6636.peg.1950.